One subsystem of 121114_Recon2betaRecon (opencobra/cobratoolbox), a genome-scale metabolic model of Homo sapiens: 7 reactions and 5 genes.

1. catalase, EC 1.11.1.6
   2 Hydrogen peroxide → O2 + 2 H2O  (mitochondrion)
   Genes: CAT
   Evidence: PMID 1657986, 3755525

2. superoxide dismutase, EC 1.15.1.1
   2 H+ + 2 superoxide → O2 + Hydrogen peroxide  (cytosol)
   Genes: SOD1
   Evidence: PMID 1332049, 3889846

3. superoxide dismutase, extracellular, EC 1.15.1.1
   2 H+ + 2 superoxide → hydrogen peroxide + O2  (extracellular space)
   Genes: SOD3
   Evidence: PMID 12126755, 3476950, 9228011

4. superoxide dismutase, EC 1.15.1.1
   2 H+ + 2 Superoxide anion → O2 + Hydrogen peroxide  (mitochondrion)
   Genes: SOD2
   Evidence: PMID 12649272, 9376114
   Note: TV (8-15-2003)

5. superoxide dismutase, nuclear, EC 1.15.1.1
   2 H+ + 2 superoxide → hydrogen peroxide + dioxygen  (nucleus)
   Genes: SOD1
   Evidence: PMID 1332049, 3889846

6. superoxide dismutase, peroxisome, EC 1.15.1.1
   2 H+ + 2 superoxide → O2 + Hydrogen peroxide  (peroxisome)
   Genes: SOD1
   Evidence: PMID 1332049, 3889846

7. hydrogen-peroxide:hydrogen-peroxide oxidoreductase EC:1.11.1.6
   2 Hydrogen peroxide → 2 H2O + O2  (cytosol)
   Genes: (ABTB2) or (CAT)
   Evidence: PMID 12054464, 1657986

Genes: CAT, SOD1, SOD3, SOD2, ABTB2

Subsystem: ROS detoxification